One subsystem of SRR9205571.asm1 (Gibbons-Lab/2021_microbiome_course_data), a genome-scale metabolic model of an organism or community that the file does not name: 17 reactions and 17 genes.
The model file names no subsystems; reactions are grouped by the subsystem or pathway that their identifiers have in BiGG, VMH, KEGG or MetaCyc, so a group may be only a fragment of its pathway.

1. AAAN
   Acetaldehyde + Acetyl-CoA + H+ + Nicotinamide adenine dinucleotide - reduced <-> S-acetoin + Coenzyme A + Nicotinamide adenine dinucleotide  (cytosol)
   Genes: k141_34_236 and k141_57_123

2. Alcohol dehydrogenase (butanol) NADP depnedent, EC 1.1.1.-, 1.1.1.1, 1.1.1.188, 1.1.1.2, 1.1.1.21
   Butanol + Nicotinamide adenine dinucleotide phosphate -> Butanal + H+ + Nicotinamide adenine dinucleotide phosphate - reduced  (cytosol)
   Genes: k141_23_168
   KEGG R03545; MetaNetX MNXR95729

3. Butanol synthase, EC 1.1.1.-
   Butanal + H+ + Nicotinamide adenine dinucleotide - reduced <-> 1-Butanol + Nicotinamide adenine dinucleotide  (cytosol)
   Genes: k141_101_21 or k141_23_168 or k141_47_410 or k141_87_54
   Rhea 33199, 33200; KEGG R03544; MetaNetX MNXR95728

4. Butanol synthase (NADPH), EC 1.1.1.-, 1.1.1.1, 1.1.1.188, 1.1.1.2, 1.1.1.21
   Butanal + H+ + Nicotinamide adenine dinucleotide phosphate - reduced -> 1-Butanol + Nicotinamide adenine dinucleotide phosphate  (cytosol)
   Genes: k141_23_168
   KEGG R03545; MetaNetX MNXR95729

5. 3-HYDROXYBUTYRATE-DEHYDROGENASE-RXN, EC 1.1.1.30
   (R)-3-Hydroxybutanoate + Nicotinamide adenine dinucleotide <-> Acetoacetate + H+ + Nicotinamide adenine dinucleotide - reduced  (cytosol)
   Genes: k141_43_32 or k141_47_428
   Rhea 20521, 20522; KEGG R01361; MetaNetX MNXR96232

6. R R  butanediol dehydrogenase, EC 1.1.1.4
   R R 2 3 Butanediol + Nicotinamide adenine dinucleotide <-> R Acetoin + H+ + Nicotinamide adenine dinucleotide - reduced  (cytosol)
   Genes: k141_101_37 or k141_103_134
   MetaNetX MNXR96327

7. Acetoin dehydrogenase, EC 1.1.1.303
   R Acetoin + Nicotinamide adenine dinucleotide -> Diacetyl + H+ + Nicotinamide adenine dinucleotide - reduced  (cytosol)
   Genes: k141_43_32
   Rhea 22900, 22901; KEGG R02855; MetaNetX MNXR95419

8. ACTD_1
   Diacetyl + Nicotinamide adenine dinucleotide - reduced + H+ -> R Acetoin + Nicotinamide adenine dinucleotide  (cytosol)
   Genes: k141_23_171

9. Acetoin dehydrogenase
   R Acetoin + Nicotinamide adenine dinucleotide phosphate -> Diacetyl + H+ + Nicotinamide adenine dinucleotide phosphate - reduced  (cytosol)
   Genes: k141_43_32
   KEGG R02856; MetaNetX MNXR95421

10. SAOR
   Diacetyl + Nicotinamide adenine dinucleotide - reduced + H+ -> S-acetoin + Nicotinamide adenine dinucleotide  (cytosol)
   Genes: k141_23_171

11. Butyrate kinase, EC 2.7.2.7
   ATP + Butyrate (n-C4:0) <-> ADP + Butanoyl phosphate  (cytosol)
   Genes: k141_88_27
   MetaNetX MNXR96349

12. Phosphate butyryltransferase, EC 2.3.1.19
   Butanoyl-CoA + Phosphate <-> Butanoyl phosphate + Coenzyme A  (cytosol)
   Genes: k141_23_82 or k141_88_28
   Rhea 20892, 20893; KEGG R01174; MetaNetX MNXR102390

13. HCO3 equilibration reaction, EC 4.2.1.1
   CO2 + H2O <-> H+ + Bicarbonate  (cytosol)
   Genes: k141_34_230 or k141_53_22 (can also be spontaneous)
   Rhea 10748, 10749; KEGG R00132, R10092; MetaNetX MNXR100482

14. T2ECR
   Crotonoyl-CoA + H+ + Nicotinamide adenine dinucleotide phosphate - reduced -> Butanoyl-CoA + Nicotinamide adenine dinucleotide phosphate  (cytosol)
   Genes: k141_82_18

15. BNOCA
   Butanoyl-CoA + H+ + Nicotinamide adenine dinucleotide phosphate - reduced -> Butanal + Coenzyme A + Nicotinamide adenine dinucleotide phosphate  (cytosol)
   Genes: k141_23_168

16. Butyryl-coA reductase (NADH), EC 1.2.1.10, 1.2.1.57, 1.2.1.87
   Butanoyl-CoA + H+ + Nicotinamide adenine dinucleotide - reduced -> Butanal + Coenzyme A + Nicotinamide adenine dinucleotide  (cytosol)
   Genes: k141_23_168
   Rhea 22968, 22969; KEGG R01172; MetaNetX MNXR96320

17. VACOAI_2
   4 H+ + Vinylacetyl-CoA <-> Crotonyl-CoA  (cytosol)

Genes: k141_34_236, k141_57_123, k141_43_32, k141_23_171, k141_23_168, k141_47_428, k141_101_37, k141_103_134, k141_101_21, k141_47_410, k141_87_54, k141_88_27, k141_34_230, k141_53_22, k141_23_82, k141_88_28, k141_82_18

Subsystem: Butanoate metabolism